Biosynthesis of secondary metabolites - Streptococcus agalactiae ILRI005 (part 1 of 2)
KEGG pathway sagi01110
Organism: Streptococcus agalactiae ILRI005 (Prokaryotes > Bacteria > Bacilli > Streptococcus)
The steps and any description are KEGG's general ones. This genome's genes are matched to them by orthology.
Class: Pathway map

Riboflavin biosynthesis, plants and bacteria, GTP => riboflavin/FMN/FAD (module M00125, complete in this genome):
1) GTP <=> 2,5-Diamino-6-(5-phospho-D-ribosylamino)pyrimidin-4(3H)-one. GTP + 4 H2O <=> Formate + 2,5-Diamino-6-(5-phospho-D-ribosylamino)pyrimidin-4(3H)-one + 2 Orthophosphate (R00425, EC 3.5.4.25). Catalysed by 3,4-dihydroxy 2-butanone 4-phosphate synthase / GTP cyclohydrolase II: MSA_8900.
2) 2,5-Diamino-6-(5-phospho-D-ribosylamino)pyrimidin-4(3H)-one <=> 5-Amino-6-(5'-phosphoribosylamino)uracil. 2,5-Diamino-6-(5-phospho-D-ribosylamino)pyrimidin-4(3H)-one + H2O <=> 5-Amino-6-(5'-phosphoribosylamino)uracil + Ammonia (R03459, EC 3.5.4.26). Catalysed by diaminohydroxyphosphoribosylaminopyrimidine deaminase / 5-amino-6-(5-phosphoribosylamino)uracil reductase: MSA_8880.
3) 5-Amino-6-(5'-phosphoribosylamino)uracil <=> 5-Amino-6-(5'-phospho-D-ribitylamino)uracil. 5-Amino-6-(5'-phospho-D-ribitylamino)uracil + NADP+ <=> 5-Amino-6-(5'-phosphoribosylamino)uracil + NADPH + H+ (R03458, EC 1.1.1.193). Catalysed by diaminohydroxyphosphoribosylaminopyrimidine deaminase / 5-amino-6-(5-phosphoribosylamino)uracil reductase: MSA_8880.
4) 5-Amino-6-(5'-phospho-D-ribitylamino)uracil <=> 5-Amino-6-(1-D-ribitylamino)uracil. 5-Amino-6-(5'-phospho-D-ribitylamino)uracil + H2O <=> 5-Amino-6-(1-D-ribitylamino)uracil + Orthophosphate (R07280, EC 3.1.3.104). Catalysed by 5-amino-6-(5-phospho-D-ribitylamino)uracil phosphatase: MSA_4340.
5) New starting compound: D-Ribulose 5-phosphate <=> L-3,4-Dihydroxybutan-2-one 4-phosphate. D-Ribulose 5-phosphate <=> L-3,4-Dihydroxybutan-2-one 4-phosphate + Formate (R07281, EC 4.1.99.12). Catalysed by 3,4-dihydroxy 2-butanone 4-phosphate synthase / GTP cyclohydrolase II: MSA_8900.
6) 5-Amino-6-(1-D-ribitylamino)uracil + L-3,4-Dihydroxybutan-2-one 4-phosphate <=> 6,7-Dimethyl-8-(D-ribityl)lumazine. 5-Amino-6-(1-D-ribitylamino)uracil + L-3,4-Dihydroxybutan-2-one 4-phosphate <=> 6,7-Dimethyl-8-(D-ribityl)lumazine + 2 H2O + Orthophosphate (R04457, EC 2.5.1.78). Catalysed by 6,7-dimethyl-8-ribityllumazine synthase: MSA_8940.
7) 6,7-Dimethyl-8-(D-ribityl)lumazine <=> Riboflavin. 2 6,7-Dimethyl-8-(D-ribityl)lumazine <=> Riboflavin + 5-Amino-6-(1-D-ribitylamino)uracil (R00066, EC 2.5.1.9). Catalysed by riboflavin synthase: MSA_8890.
8) Riboflavin <=> FMN. ATP + Riboflavin <=> ADP + FMN (R00549, EC 2.7.1.26). Catalysed by riboflavin kinase / FMN adenylyltransferase: MSA_11180.
9) FMN <=> FAD. ATP + FMN <=> Diphosphate + FAD (R00161, EC 2.7.7.2). Catalysed by riboflavin kinase / FMN adenylyltransferase: MSA_11180.

Threonine biosynthesis, aspartate => homoserine => threonine (module M00018, complete in this genome):
1) L-Aspartate <=> 4-Phospho-L-aspartate. ATP + L-Aspartate <=> ADP + 4-Phospho-L-aspartate (R00480, EC 2.7.2.4). Catalysed by aspartate kinase: MSA_4120.
2) 4-Phospho-L-aspartate <=> L-Aspartate 4-semialdehyde. L-Aspartate 4-semialdehyde + Orthophosphate + NADP+ <=> 4-Phospho-L-aspartate + NADPH + H+ (R02291, EC 1.2.1.11). Catalysed by aspartate-semialdehyde dehydrogenase: MSA_11740.
3) L-Aspartate 4-semialdehyde <=> L-Homoserine. L-Homoserine + NAD+ <=> L-Aspartate 4-semialdehyde + NADH + H+ (R01773, EC 1.1.1.3). Catalysed by homoserine dehydrogenase: MSA_12380. Alternatively: L-Homoserine + NADP+ <=> L-Aspartate 4-semialdehyde + NADPH + H+ (R01775, EC 1.1.1.3). Catalysed by homoserine dehydrogenase: MSA_12380.
4) L-Homoserine <=> O-Phospho-L-homoserine. ATP + L-Homoserine <=> ADP + O-Phospho-L-homoserine (R01771, EC 2.7.1.39). Catalysed by homoserine kinase: MSA_12370.
5) O-Phospho-L-homoserine <=> L-Threonine. O-Phospho-L-homoserine + H2O <=> L-Threonine + Orthophosphate (R01466, EC 4.2.3.1). Catalysed by threonine synthase: MSA_950.

dTDP-L-Rha biosynthesis, Glc-1P => dTDP-L-Rha (module M00793, complete in this genome):
1) D-Glucose 1-phosphate <=> dTDP-glucose. dTTP + D-Glucose 1-phosphate <=> Diphosphate + dTDP-glucose (R02328, EC 2.7.7.24). Catalysed by glucose-1-phosphate thymidylyltransferase: MSA_13260.
2) dTDP-glucose <=> dTDP-4-oxo-6-deoxy-D-glucose. dTDP-glucose <=> dTDP-4-oxo-6-deoxy-D-glucose + H2O (R06513, EC 4.2.1.46). Catalysed by dTDP-glucose 4,6-dehydratase: MSA_13240.
3) dTDP-4-oxo-6-deoxy-D-glucose <=> dTDP-4-dehydro-beta-L-rhamnose (R06514, EC 5.1.3.13). Catalysed by dTDP-4-dehydrorhamnose 3,5-epimerase: MSA_13250.
4) dTDP-4-dehydro-beta-L-rhamnose <=> dTDP-L-rhamnose. dTDP-L-rhamnose + NADP+ <=> dTDP-4-dehydro-beta-L-rhamnose + NADPH + H+ (R02777, EC 1.1.1.133). Catalysed by dTDP-4-dehydrorhamnose reductase: MSA_15490.

C10-C20 isoprenoid biosynthesis, bacteria (module M00364, complete in this genome):
1) Dimethylallyl diphosphate + Isopentenyl diphosphate <=> Geranyl diphosphate. Dimethylallyl diphosphate + Isopentenyl diphosphate <=> Diphosphate + Geranyl diphosphate (R01658, EC 2.5.1.1). Catalysed by geranylgeranyl diphosphate synthase, type II: MSA_6010.
2) Geranyl diphosphate + Isopentenyl diphosphate <=> trans,trans-Farnesyl diphosphate. Geranyl diphosphate + Isopentenyl diphosphate <=> Diphosphate + trans,trans-Farnesyl diphosphate (R02003, EC 2.5.1.10). Catalysed by geranylgeranyl diphosphate synthase, type II: MSA_6010.
3) trans,trans-Farnesyl diphosphate + Isopentenyl diphosphate <=> Geranylgeranyl diphosphate. trans,trans-Farnesyl diphosphate + Isopentenyl diphosphate <=> Diphosphate + Geranylgeranyl diphosphate (R02061, EC 2.5.1.29). Catalysed by geranylgeranyl diphosphate synthase, type II: MSA_6010.

Cysteine biosynthesis, serine => cysteine (module M00021, complete in this genome):
1) L-Serine <=> O-Acetyl-L-serine. L-Serine + Acetyl-CoA <=> O-Acetyl-L-serine + CoA (R00586, EC 2.3.1.30). Catalysed by serine O-acetyltransferase: MSA_2720.
2) O-Acetyl-L-serine + Hydrogen sulfide <=> L-Cysteine. O-Acetyl-L-serine + Hydrogen sulfide <=> L-Cysteine + Acetate (R00897, EC 2.5.1.47). Catalysed by cysteine synthase: MSA_4020.

Shikimate pathway, phosphoenolpyruvate + erythrose-4P => chorismate (module M00022, partly present):
1) Phosphoenolpyruvate + D-Erythrose 4-phosphate <=> 2-Dehydro-3-deoxy-D-arabino-heptonate 7-phosphate. Phosphoenolpyruvate + D-Erythrose 4-phosphate + H2O <=> 2-Dehydro-3-deoxy-D-arabino-heptonate 7-phosphate + Orthophosphate (R01826, EC 2.5.1.54). Catalysed by 3-deoxy-7-phosphoheptulonate synthase: MSA_18110.
2) 2-Dehydro-3-deoxy-D-arabino-heptonate 7-phosphate <=> 3-Dehydroquinate. 2-Dehydro-3-deoxy-D-arabino-heptonate 7-phosphate <=> 3-Dehydroquinate + Orthophosphate (R03083, EC 4.2.3.4). Catalysed by 3-dehydroquinate synthase: MSA_15010.
3) 3-Dehydroquinate <=> 3-Dehydroshikimate. 3-Dehydroquinate <=> 3-Dehydroshikimate + H2O (R03084, EC 4.2.1.10). Catalysed by 3-dehydroquinate dehydratase I: MSA_15020.
4) 3-Dehydroshikimate <=> Shikimate. Reaction R02413. No gene is listed for this step.
5) Shikimate <=> Shikimate 3-phosphate. ATP + Shikimate <=> ADP + Shikimate 3-phosphate (R02412, EC 2.7.1.71). Catalysed by shikimate kinase: MSA_7000.
6) Shikimate 3-phosphate <=> 5-O-(1-Carboxyvinyl)-3-phosphoshikimate. Phosphoenolpyruvate + Shikimate 3-phosphate <=> Orthophosphate + 5-O-(1-Carboxyvinyl)-3-phosphoshikimate (R03460, EC 2.5.1.19). Catalysed by 3-phosphoshikimate 1-carboxyvinyltransferase: MSA_6990.
7) 5-O-(1-Carboxyvinyl)-3-phosphoshikimate <=> Chorismate. 5-O-(1-Carboxyvinyl)-3-phosphoshikimate <=> Chorismate + Orthophosphate (R01714, EC 4.2.3.5). Catalysed by chorismate synthase: MSA_15000.

C5 isoprenoid biosynthesis, mevalonate pathway (module M00095, partly present):
1) Acetyl-CoA <=> Acetoacetyl-CoA. 2 Acetyl-CoA <=> CoA + Acetoacetyl-CoA (R00238, EC 2.3.1.9). Catalysed by acetyl-CoA C-acetyltransferase: MSA_5710.
2) Acetoacetyl-CoA + Acetyl-CoA <=> (S)-3-Hydroxy-3-methylglutaryl-CoA. (S)-3-Hydroxy-3-methylglutaryl-CoA + CoA <=> Acetyl-CoA + H2O + Acetoacetyl-CoA (R01978, EC 2.3.3.10). Catalysed by hydroxymethylglutaryl-CoA synthase: MSA_14370.
3) (S)-3-Hydroxy-3-methylglutaryl-CoA <=> (R)-Mevalonate. Reaction R02082. No gene is listed for this step.
4) (R)-Mevalonate <=> (R)-5-Phosphomevalonate. ATP + (R)-Mevalonate <=> ADP + (R)-5-Phosphomevalonate (R02245, EC 2.7.1.36). Catalysed by mevalonate kinase: MSA_14470.
5) (R)-5-Phosphomevalonate <=> (R)-5-Diphosphomevalonate. ATP + (R)-5-Phosphomevalonate <=> ADP + (R)-5-Diphosphomevalonate (R03245, EC 2.7.4.2). Catalysed by phosphomevalonate kinase: MSA_14450.
6) (R)-5-Diphosphomevalonate <=> Isopentenyl diphosphate. ATP + (R)-5-Diphosphomevalonate <=> ADP + Orthophosphate + Isopentenyl diphosphate + CO2 (R01121, EC 4.1.1.33). Catalysed by diphosphomevalonate decarboxylase: MSA_14460.
7) Isopentenyl diphosphate <=> Dimethylallyl diphosphate (R01123, EC 5.3.3.2). Catalysed by isopentenyl-diphosphate Delta-isomerase: MSA_14440.

Ornithine-ammonia cycle (module M00978, partly present):
1) Ammonia <=> L-Glutamine. ATP + L-Glutamate + Ammonia <=> ADP + Orthophosphate + L-Glutamine (R00253, EC 6.3.1.2). Catalysed by glutamine synthetase: MSA_18940.
2) L-Glutamine <=> Carbamoyl phosphate. 2 ATP + L-Glutamine + HCO3- + H2O <=> 2 ADP + Orthophosphate + L-Glutamate + Carbamoyl phosphate (R00575, EC 6.3.5.5). Catalysed by carbamoyl-phosphate synthase large subunit: MSA_11650, MSA_14850; carbamoyl-phosphate synthase small subunit: MSA_11660, MSA_14860.
3) Carbamoyl phosphate <=> L-Citrulline. Carbamoyl phosphate + L-Ornithine <=> Orthophosphate + L-Citrulline (R01398, EC 2.1.3.3). Catalysed by ornithine carbamoyltransferase: MSA_21760, MSA_22430.
4) L-Citrulline <=> N-(L-Arginino)succinate. ATP + L-Citrulline + L-Aspartate <=> AMP + Diphosphate + N-(L-Arginino)succinate (R01954, EC 6.3.4.5). Catalysed by argininosuccinate synthase: MSA_1890.
5) N-(L-Arginino)succinate <=> L-Arginine. N-(L-Arginino)succinate <=> Fumarate + L-Arginine (R01086, EC 4.3.2.1). Catalysed by argininosuccinate lyase: MSA_1900.
6) L-Arginine <=> CO2 + Ammonia. Reaction R13308. No gene is listed for this step.

Trehalose biosynthesis, D-glucose-1P => trehalose (module M00565, partly present):
1) D-Glucose 1-phosphate <=> ADP-glucose. ATP + D-Glucose 1-phosphate <=> Diphosphate + ADP-glucose (R00948, EC 2.7.7.27). Catalysed by glucose-1-phosphate adenylyltransferase: MSA_10010, MSA_10020.
2) ADP-glucose <=> Amylose. ADP-glucose + Amylose <=> ADP + Amylose (R02421, EC 2.4.1.21). Catalysed by starch synthase: MSA_10030.
3) Amylose <=> Starch (R02110, EC 2.4.1.18). Catalysed by 1,4-alpha-glucan branching enzyme: MSA_10000.
4) Starch <=> Maltodextrin. Reaction R11261. No gene is listed for this step.
5) Maltodextrin <=> 1-alpha-D-[(1->4)-alpha-D-Glucosyl](n-1)-alpha-D-glucopyranoside. Reaction R01824. No gene is listed for this step.
6) 1-alpha-D-[(1->4)-alpha-D-Glucosyl](n-1)-alpha-D-glucopyranoside <=> alpha,alpha-Trehalose. Reaction R11256. No gene is listed for this step.

Further reactions:
  (S)-3-Hydroxy-3-methylglutaryl-CoA <=> (R)-Mevalonate. (R)-Mevalonate + CoA + 2 NAD+ <=> (S)-3-Hydroxy-3-methylglutaryl-CoA + 2 NADH + 2 H+ (R02081, EC 1.1.1.88). Catalysed by hydroxymethylglutaryl-CoA reductase: MSA_14380.
  Pyruvate <=> (S)-2-Acetolactate. (S)-2-Acetolactate + CO2 <=> 2 Pyruvate (R00226, EC 2.2.1.6). Catalysed by acetolactate synthase I/II/III large subunit: MSA_13150.
  3-Methyl-2-oxobutanoic acid <=> L-Valine. L-Valine + 2-Oxoglutarate <=> 3-Methyl-2-oxobutanoic acid + L-Glutamate (R01214, EC 2.6.1.42). Catalysed by branched-chain amino acid aminotransferase: MSA_12700.
  2-Oxobutanoate <=> (S)-2-Aceto-2-hydroxybutanoate. Pyruvate + 2-Oxobutanoate <=> (S)-2-Aceto-2-hydroxybutanoate + CO2 (R08648, EC 2.2.1.6). Catalysed by acetolactate synthase I/II/III large subunit: MSA_13150.
  (S)-3-Methyl-2-oxopentanoic acid <=> L-Isoleucine. L-Isoleucine + 2-Oxoglutarate <=> (S)-3-Methyl-2-oxopentanoic acid + L-Glutamate (R02199, EC 2.6.1.42). Catalysed by branched-chain amino acid aminotransferase: MSA_12700.
  L-Histidinol phosphate <=> L-Histidinol. L-Histidinol phosphate + H2O <=> L-Histidinol + Orthophosphate (R03013, EC 3.1.3.15). Catalysed by histidinol-phosphatase (PHP family): MSA_13430.
  2-Phosphoglycolate <=> Glycolate. 2-Phosphoglycolate + H2O <=> Glycolate + Orthophosphate (R01334, EC 3.1.3.18). Catalysed by phosphoglycolate phosphatase: MSA_8460.
  Glycine <=> L-Serine. 5,10-Methylenetetrahydrofolate + Glycine + H2O <=> Tetrahydrofolate + L-Serine (R00945, EC 2.1.2.1). Catalysed by glycine hydroxymethyltransferase: MSA_11930.
  Glycine <=> Ammonia. Glycine + Tetrahydrofolate + NAD+ <=> 5,10-Methylenetetrahydrofolate + Ammonia + CO2 + NADH + H+ (R01221, EC 1.4.1.27). Catalysed by dihydrolipoyl dehydrogenase: MSA_10290.
  1,4-Dihydroxy-2-naphthoate + all-trans-Polyprenyl diphosphate <=> Demethylmenaquinol. all-trans-Polyprenyl diphosphate + 1,4-Dihydroxy-2-naphthoate <=> Demethylmenaquinol + Diphosphate + CO2 (R10757, EC 2.5.1.74). Catalysed by 1,4-dihydroxy-2-naphthoate polyprenyltransferase: MSA_18670.
  D-Fructose 6-phosphate <=> D-Mannose 6-phosphate. D-Mannose 6-phosphate <=> D-Fructose 6-phosphate (R00772, EC 5.3.1.8). Catalysed by mannose-6-phosphate isomerase: MSA_18130.
  2-C-Methyl-D-erythritol 4-phosphate <=> 4-(Cytidine 5'-diphospho)-2-C-methyl-D-erythritol. 2-C-Methyl-D-erythritol 4-phosphate + CTP <=> 4-(Cytidine 5'-diphospho)-2-C-methyl-D-erythritol + Diphosphate (R05633, EC 2.7.7.60). Catalysed by 2-C-methyl-D-erythritol 4-phosphate cytidylyltransferase: MSA_15420.
  4-(Cytidine 5'-diphospho)-2-C-methyl-D-erythritol <=> 2-Phospho-4-(cytidine 5'-diphospho)-2-C-methyl-D-erythritol. 4-(Cytidine 5'-diphospho)-2-C-methyl-D-erythritol + ATP <=> 2-Phospho-4-(cytidine 5'-diphospho)-2-C-methyl-D-erythritol + ADP (R05634, EC 2.7.1.148). Catalysed by 4-diphosphocytidyl-2-C-methyl-D-erythritol kinase: MSA_2230.
  Anthraniloyl-CoA <=> 2-Methylquinolin-4-ol. Anthraniloyl-CoA + 2 Malonyl-CoA <=> 2-Methylquinolin-4-ol + 3 CO2 + 3 CoA (R12049, EC 2.3.1.-). Catalysed by acyl carrier protein: MSA_4170, MSA_570, MSA_8110.
  L-Methionine <=> S-Adenosyl-L-methionine. Orthophosphate + Diphosphate + S-Adenosyl-L-methionine <=> ATP + L-Methionine + H2O (R00177, EC 2.5.1.6). Catalysed by S-adenosylmethionine synthetase: MSA_9750.
  Chorismate <=> Anthranilate. Chorismate + Ammonia <=> Anthranilate + Pyruvate + H2O (R00985, EC 4.1.3.27). Catalysed by anthranilate synthase component II: MSA_5670.
  Chorismate <=> Anthranilate. Chorismate + L-Glutamine <=> Anthranilate + Pyruvate + L-Glutamate (R00986, EC 4.1.3.27). Catalysed by anthranilate synthase component II: MSA_5670.
  2-Dehydropantoate <=> (R)-Pantoate. (R)-Pantoate + NADP+ <=> 2-Dehydropantoate + NADPH + H+ (R02472, EC 1.1.1.169). Catalysed by 2-dehydropantoate 2-reductase: MSA_14720.
  Chorismate <=> Prephenate (R01715, EC 5.4.99.5). Catalysed by chorismate mutase: MSA_6850.
  L-Glutamate + L-Cysteine => gamma-L-Glutamyl-L-cysteine. ATP + L-Glutamate + L-Cysteine <=> ADP + Orthophosphate + gamma-L-Glutamyl-L-cysteine (R00894, EC 6.3.2.2). Catalysed by glutamate---cysteine ligase: MSA_19590.
  trans,trans-Farnesyl diphosphate <=> di-trans,poly-cis-Undecaprenyl diphosphate. trans,trans-Farnesyl diphosphate + 8 Isopentenyl diphosphate <=> di-trans,poly-cis-Undecaprenyl diphosphate + 8 Diphosphate (R06447, EC 2.5.1.31). Catalysed by undecaprenyl diphosphate synthase: MSA_20010.
  Acyl-carrier protein + Malonyl-CoA <=> Malonyl-[acyl-carrier protein]. Malonyl-CoA + Acyl-carrier protein <=> CoA + Malonyl-[acyl-carrier protein] (R01626, EC 2.3.1.39). Catalysed by [acyl-carrier-protein] S-malonyltransferase: MSA_4190.
  Acetyl-CoA <=> Malonyl-CoA. ATP + Acetyl-CoA + HCO3- <=> ADP + Orthophosphate + Malonyl-CoA (R00742, EC 6.4.1.2). Catalysed by acetyl-CoA carboxylase, biotin carboxylase subunit: MSA_4240; acetyl-CoA carboxylase carboxyl transferase subunit alpha: MSA_4260; acetyl-CoA carboxylase carboxyl transferase subunit beta: MSA_4250; acetyl-CoA carboxylase biotin carboxyl carrier protein: MSA_4220.
  Malonyl-CoA <=> Dodecanoyl-[acyl-carrier protein]. Malonyl-CoA + Acetyl-CoA <=> Dodecanoyl-[acyl-carrier protein] (R11671). Catalysed by 3-oxoacyl-[acyl-carrier protein] reductase: MSA_16620, MSA_4200; [acyl-carrier-protein] S-malonyltransferase: MSA_4190.
  Phosphoenolpyruvate + Glycerone <=> Pyruvate + Glycerone phosphate (R01012, EC 2.7.1.121). Catalysed by phosphoenolpyruvate---glycerone phosphotransferase subunit DhaK: MSA_17740.
  Pyruvate <=> Phosphoenolpyruvate. ATP + Pyruvate <=> ADP + Phosphoenolpyruvate (R00200, EC 2.7.1.40). Catalysed by pyruvate kinase: MSA_10650.
  Pyruvate <=> Acetyl-CoA. Pyruvate + CoA + NAD+ <=> Acetyl-CoA + CO2 + NADH + H+ (R00209, EC 1.2.1.104). Catalysed by pyruvate dehydrogenase E1 component subunit alpha: MSA_10260; pyruvate dehydrogenase E1 component subunit beta: MSA_10270; dihydrolipoyl dehydrogenase: MSA_10290; pyruvate dehydrogenase E2 component (dihydrolipoyllysine-residue acetyltransferase): MSA_10280.
  Dimethylallyl diphosphate <=> tRNA containing 6-isopentenyladenosine. Dimethylallyl diphosphate + tRNA adenine <=> Diphosphate + tRNA containing 6-isopentenyladenosine (R01122, EC 2.5.1.75). Catalysed by tRNA dimethylallyltransferase: MSA_13380.
  (S)-2-Acetolactate <=> (R)-Acetoin. (S)-2-Acetolactate <=> (R)-Acetoin + CO2 (R02948, EC 4.1.1.5). Catalysed by acetolactate decarboxylase: MSA_13140.
  Diacetyl <=> (S)-Acetoin. Diacetyl + NADH + H+ <=> (S)-Acetoin + NAD+ (R09078, EC 1.1.1.304). Catalysed by meso-butanediol dehydrogenase / (S,S)-butanediol dehydrogenase / diacetyl reductase: MSA_6260.
  L-Valine <=> 3-Methyl-2-oxobutanoic acid. L-Valine + Pyruvate <=> 3-Methyl-2-oxobutanoic acid + L-Alanine (R01215, EC 2.6.1.66). Catalysed by alanine-synthesizing transaminase: MSA_18010.
  2-Oxoglutarate <=> Succinyl-CoA. 2-Oxoglutarate + CoA + NAD+ <=> Succinyl-CoA + CO2 + NADH + H+ (R08549, EC 1.2.1.105). Catalysed by dihydrolipoyl dehydrogenase: MSA_10290.
  L-Glutamate <=> L-Glutamyl 5-phosphate. ATP + L-Glutamate <=> ADP + L-Glutamyl 5-phosphate (R00239, EC 2.7.2.11). Catalysed by glutamate 5-kinase: MSA_3490.
  3-Phospho-D-glycerate <=> 3-Phospho-D-glyceroyl phosphate. ATP + 3-Phospho-D-glycerate <=> ADP + 3-Phospho-D-glyceroyl phosphate (R01512, EC 2.7.2.3). Catalysed by phosphoglycerate kinase: MSA_18970.
  3-Phospho-D-glycerate <=> 3-Phosphonooxypyruvate. 3-Phospho-D-glycerate + NAD+ <=> 3-Phosphonooxypyruvate + NADH + H+ (R01513, EC 1.1.1.95). Catalysed by D-3-phosphoglycerate dehydrogenase / 2-oxoglutarate reductase: MSA_16960.
  L-Serine <=> Pyruvate. L-Serine <=> Pyruvate + Ammonia (R00220, EC 4.3.1.17). Catalysed by L-serine dehydratase: MSA_22230, MSA_22240.
  L-Serine <=> O-Phospho-L-serine. O-Phospho-L-serine + H2O <=> L-Serine + Orthophosphate (R00582, EC 3.1.3.3). Catalysed by phosphoserine phosphatase: MSA_6930.
  O-Phospho-L-serine <=> 3-Phosphonooxypyruvate. O-Phospho-L-serine + 2-Oxoglutarate <=> 3-Phosphonooxypyruvate + L-Glutamate (R04173, EC 2.6.1.52). Catalysed by phosphoserine aminotransferase: MSA_16980.
  L-Cystathionine <=> L-Homocysteine. L-Cystathionine + H2O <=> L-Homocysteine + Ammonia + Pyruvate (R01286, EC 4.4.1.13). Catalysed by cysteine-S-conjugate beta-lyase: MSA_17140.
